model_updatedBiggDatabase (BioSystemsUM/bit-analysis): Reactions with no subsystem (part 12 of 12)
Organism: an organism or community that the file does not name
1500 reactions and 1004 genes.

1375. h2o c+alaleu c→ala L c+leu L c (AMPTASEAL__cytop)
   alaleu c L alaninylleucine + h2o c H2O H2O -> leu L c L-Leucine + ala L c L-Alanine  (cytosol)
   Genes: NP_216729

1376. 4.0fe2 p+4.0h p+o2 p→4.0fe3 p+2.0h2o p (FEROpp__cytop), EC 1.16.3.1
   o2 p O2 O2 + 4 fe2 p Fe2+ mitochondria + 4 h p H+ -> 4 fe3 p Iron (Fe3+) + 2 h2o p H2O H2O  (periplasm)
   Genes: NP_216392

1377. h2o c+o2 c+srtn c→h2o2 c+nh4 c+5hoxindact c (5HOXINOXDA__cytop), EC 1.4.3.4, 1.4.3.21, 1.4.3.22
   srtn c Serotonin + h2o c H2O H2O + o2 c O2 O2 -> h2o2 c Hydrogen peroxide + 5hoxindact c 5-Hydroxyindoleacetaldehyde + nh4 c Ammonium  (cytosol)
   Genes: NP_217686

1378. atp m+trnatrp m+trp L m→amp m+ppi m+trptrna m (TRPTRSm__cytop), EC 6.1.1.2
   trnatrp m TRNA(Trp) + atp m ATP C10H12N5O13P3 + trp L m L-Tryptophan -> trptrna m L-Tryptophanyl-tRNA(Trp) + amp m AMP C10H12N5O7P + ppi m Diphosphate  (mitochondria)
   Genes: NP_217853

1379. h2o c+mi4p D c→inost c+pi c (MI4PP__cytop), EC 3.1.3.25
   mi4p D c 1D-myo-Inositol 4-phosphate + h2o c H2O H2O -> pi c Phosphate + inost c Myo-Inositol  (cytosol)
   Genes: NP_216120

1380. 2.0h2o c+ind3acnl c→nh4 c+ind3ac c (NTRLASE__cytop), EC 3.5.5.1
   ind3acnl c Indole 3 acetonitrile C10H8N2 + 2 h2o c H2O H2O -> ind3ac c Indole 3 acetate C10H8NO2 + nh4 c Ammonium  (cytosol)
   Genes: NP_214994

1381. prostgh2 r→txa2 r (TXASr__cytop), EC 5.3.99.5
   prostgh2 r Prostaglandin H2 -> txa2 r Thromboxane A2  (endoplasmic reticulum)
   Genes: YP_177807

1382. 3hptcoa c⇌h2o c+pt2coa c (RECOAH8__cytop)
   R 3hptcoa c 3 Hydroxpypentoyl CoA <-> pt2coa c Pent-2-enoyl-CoA + h2o c H2O H2O  (cytosol)
   Genes: NP_214644

1383. h2o c+o2 c+nrpphr c→h2o2 c+nh4 c+34dhmald c (41R2A1H12BOOX__cytop), EC 1.4.3.4
   nrpphr c Norepinephrine + h2o c H2O H2O + o2 c O2 O2 -> 34dhmald c 3,4-Dihydroxymandelaldehyde + h2o2 c Hydrogen peroxide + nh4 c Ammonium  (cytosol)
   Genes: NP_217686

1384. 23dhmb c→3mob c+h2o c (DHAD1__cytop), EC 4.2.1.9
   23dhmb c (R)-2,3-Dihydroxy-3-methylbutanoate -> 3mob c 3-Methyl-2-oxobutanoate + h2o c H2O H2O  (cytosol)
   Genes: NP_214703

1385. h2o c+alatrp c→ala L c+trp L c (AMPTASEATRP__cytop)
   alatrp c L alaninyltryptophan + h2o c H2O H2O -> trp L c L-Tryptophan + ala L c L-Alanine  (cytosol)
   Genes: NP_216729

1386. amp c+gtp c⇌adp c+gdp c (ADK3__cytop), EC 2.7.4.4, 2.7.4.10
   amp c AMP C10H12N5O7P + gtp c GTP C10H12N5O14P3 <-> adp c ADP C10H12N5O10P2 + gdp c GDP C10H12N5O11P2  (cytosol)
   Genes: NP_215247

1387. h2o c+s17bp c→pi c+s7p c (SBP__cytop), EC 3.1.3.11, 3.1.3.37
   s17bp c Sedoheptulose 1,7-bisphosphate + h2o c H2O H2O -> pi c Phosphate + s7p c Sedoheptulose 7-phosphate  (cytosol)
   Genes: NP_218042

1388. h2o x+ppi x→h x+2.0pi x (r0009__cytop), EC 3.6.1.1
   ppi x Diphosphate + h2o x H2O H2O -> 2 pi x Phosphate + h x H+  (peroxisome/glyoxysome)
   Genes: NP_215741

1389. 2.0h2o c+aprop c→ala L c+nh4 c (NTRLASE2__cytop), EC 3.5.5.1
   2 h2o c H2O H2O + aprop c Alpha Aminopropiononitrile C3H7N2 -> ala L c L-Alanine + nh4 c Ammonium  (cytosol)
   Genes: NP_214994

1390. h2o c+glyglygln c→gln L c+2.0gly c (AMPEP17__cytop)
   h2o c H2O H2O + glyglygln c Glycine-glycine-glutamine tripeptide -> 2 gly c Glycine + gln L c L-Glutamine  (cytosol)
   Genes: NP_217051

1391. 3ocvac11eACP h+h h+nadph h→3hcvac11eACP h+nadp h (3OAR181_h__cytop)
   3ocvac11eACP h 3-oxo-cis-vacc-11-enoyl-[acyl-carrier protein] + h h H+ + nadph h Nicotinamide adenine dinucleotide phosphate - reduced -> 3hcvac11eACP h (R)-3-hydroxy-cis-vacc-11-enoyl-[acyl-carrier protein] + nadp h Nicotinamide adenine dinucleotide phosphate  (chloroplast)
   Genes: NP_216457 or NP_217373 or NP_215442 or NP_218047 or NP_218065 or NP_218076 or NP_218066 or YP_177905 or NP_215283 or NP_214662 or NP_217266 or NP_216518

1392. 4abut m+glx m→gly m+sucsal m (ABGTA_m__cytop)
   glx m Glyoxylate + 4abut m 4-Aminobutanoate -> gly m Glycine + sucsal m Succinic semialdehyde  (mitochondria)
   Genes: NP_217846

1393. o2 c+chsterol c→h2o2 c+chol4en3one c (CHOD__cytop)
   chsterol c Chsterol c + o2 c O2 O2 -> h2o2 c Hydrogen peroxide + chol4en3one c Cholest-4-en-3-one  (cytosol)
   Genes: NP_217926

1394. h2o c+lcts c→gal c+glc D c (LACZ__cytop), EC 3.2.1.108, 3.2.1.23
   lcts c Lactose C12H22O11 + h2o c H2O H2O -> gal c D-Galactose + glc D c D-Glucose  (cytosol)
   Genes: NP_214700

1395. atp c+gal c→adp c+gal1p c+h c (GALKr__cytop), EC 2.7.1.6
   gal c D-Galactose + atp c ATP C10H12N5O13P3 -> adp c ADP C10H12N5O10P2 + h c H+ + gal1p c Alpha-D-Galactose 1-phosphate  (cytosol)
   Genes: NP_215134

1396. h2o l+hs deg1 l→h l+hs deg2 l+so4 l (HS1ly__cytop)
   h2o l H2O H2O + hs deg1 l Heparan sulfate, degradation product 1 -> hs deg2 l Heparan sulfate, degradation product 2 + h l H+ + so4 l Sulfate  (lysosome)
   Genes: YP_177712

1397. dhor S c+o2 c→h2o2 c+orot c (DHORDi__cytop), EC 1.3.99.11
   dhor S c (S)-Dihydroorotate + o2 c O2 O2 -> h2o2 c Hydrogen peroxide + orot c Orotate C5H3N2O4  (cytosol)
   Genes: NP_216655

1398. fcmcbtt c→fe3 c+cmcbtt c (CMCBTFU__cytop)
   fcmcbtt c Iron(III) chelated carboxymycobactin T (R=8 carbon, final carbon is carboxyl group) -> fe3 c Iron (Fe3+) + cmcbtt c Carboxymycobactin T (R=8 carbon, final carbon is carboxyl group)  (cytosol)
   Genes: NP_215864 and NP_215865 and NP_217411

1399. 2hyoxplac c⇌34dhpha c (FLAVO3__cytop)
   2hyoxplac c 2-Hydroxyphenylacetate <-> 34dhpha c 3-4-Dihydroxyphenylacetate  (cytosol)
   Genes: NP_215909 or NP_215407 or NP_217565 or NP_215079 or NP_217599 or NP_218371

1400. dsmsterol r+fadh2 r→chsterol r+fad r (DHCR243r__cytop)
   fadh2 r Flavin adenine dinucleotide reduced + dsmsterol r Desmosterol; 3beta-cholesta-5,24-dien-3-ol -> chsterol r Chsterol c + fad r Flavin adenine dinucleotide oxidized  (endoplasmic reticulum)
   Genes: NP_218236

1401. o2 c+caro c→h2o c+echin c (BCAROKE__cytop)
   o2 c O2 O2 + caro c Beta-Carotene -> echin c Echinenone + h2o c H2O H2O  (cytosol)
   Genes: NP_218346 or NP_215948

1402. atp c+gtp c→amp c+gdptp c+h c (GTPDPK__cytop), EC 2.7.6.5
   atp c ATP C10H12N5O13P3 + gtp c GTP C10H12N5O14P3 -> amp c AMP C10H12N5O7P + gdptp c Guanosine 3'-diphosphate 5'-triphosphate + h c H+  (cytosol)
   Genes: NP_217099

1403. h2o c+decdp tb c→h c+pi c+decd tb c (DCPDP__cytop)
   decdp tb c (E,E,E,E,E,E,E,Z,Z) Decaprenyl diphosphate + h2o c H2O H2O -> pi c Phosphate + h c H+ + decd tb c (E,E,E,E,E,E,E,Z,Z) decaprenyl phosphate  (cytosol)
   Genes: NP_216652

1404. h2o c+glyser c→gly c+ser L c (AMPTASEGS__cytop)
   glyser c L glycinylserine + h2o c H2O H2O -> gly c Glycine + ser L c L-Serine  (cytosol)
   Genes: NP_216729

1405. gtp c→35cgmp c+ppi c (GUACYC__cytop), EC 4.6.1.2, 4.6.1.1
   gtp c GTP C10H12N5O14P3 -> ppi c Diphosphate + 35cgmp c 3',5'-Cyclic GMP  (cytosol)
   Genes: NP_216951

1406. 35cgmp c+h2o c→gmp c+h c (PDE4__cytop), EC 3.1.4.17, 3.1.4.35
   35cgmp c 3',5'-Cyclic GMP + h2o c H2O H2O -> h c H+ + gmp c GMP C10H12N5O8P  (cytosol)
   Genes: NP_215320

1407. h2o c+frmd c→for c+nh4 c (FORAMD__cytop), EC 3.5.1.49
   frmd c Formamide + h2o c H2O H2O -> for c Formate + nh4 c Ammonium  (cytosol)
   Genes: NP_217527

1408. grdp h+7.0ipdp h→7.0ppi h+npdp h (NPDPS_h__cytop)
   7 ipdp h Isopentenyl diphosphate + grdp h Geranyl diphosphate -> npdp h All-trans-Nonaprenyl diphosphate + 7 ppi h Diphosphate  (chloroplast)
   Genes: NP_215504

1409. h2o c+hishis c→2.0his L c (AMPTASEHH__cytop)
   hishis c L histidinylhistidine + h2o c H2O H2O -> 2 his L c L-Histidine  (cytosol)
   Genes: NP_216729

1410. o2 c+3hxkynam c→h2o2 c+nh4 c+48dhoxquin c (3HXKYNOXDA__cytop), EC 1.4.3.4
   3hxkynam c 3-Hydroxykynurenamine + o2 c O2 O2 -> h2o2 c Hydrogen peroxide + 48dhoxquin c 4,8-Dihydroxyquinoline + nh4 c Ammonium  (cytosol)
   Genes: NP_217686

1411. atp c+2.0h2o c+5oxpro c→adp c+glu L c+h c+pi c (OPAH__cytop), EC 3.5.2.9
   5oxpro c 5-Oxoproline + atp c ATP C10H12N5O13P3 + 2 h2o c H2O H2O -> pi c Phosphate + adp c ADP C10H12N5O10P2 + h c H+ + glu L c L-Glutamate  (cytosol)
   Genes: NP_214780

1412. nadph r+o2 r+CN0022 r→h2o r+h r+nadp r+CN0023 r (RN0029R__cytop)
   o2 r O2 O2 + CN0022 r 7,12-Dimethylbenz[a]anthracene-3,4-diol + nadph r Nicotinamide adenine dinucleotide phosphate - reduced -> h2o r H2O H2O + h r H+ + nadp r Nicotinamide adenine dinucleotide phosphate + CN0023 r 7,12-Dimethylbenz[a]anthracene-3,4-diol-1,2-epoxide  (endoplasmic reticulum)
   Genes: NP_214841

1413. adprib c+h2o c→amp c+2.0h c+r5p c (ADPRDP__cytop), EC 3.6.1.13
   adprib c ADPribose C15H21N5O14P2 + h2o c H2O H2O -> amp c AMP C10H12N5O7P + r5p c Alpha-D-Ribose 5-phosphate + 2 h c H+  (cytosol)
   Genes: NP_216216

1414. dtt c+selcys c→ala L c+h c+seln c+dttOX c (SELCYSLY__cytop)
   dtt c Dithiothreitol + selcys c Selenocysteine -> h c H+ + dttOX c Oxidized dithiothreitol + seln c Selenide + ala L c L-Alanine  (cytosol)
   Genes: NP_215980

1415. h2o h+2ogm h→akg h+nh4 h (OXOGAH_h__cytop)
   2ogm h 2-Oxoglutaramate + h2o h H2O H2O -> akg h 2-Oxoglutarate + nh4 h Ammonium  (chloroplast)
   Genes: NP_214994

1416. akg h+acorn h⇌glu L h+acg5sa h (ACOAT_h__cytop)
   akg h 2-Oxoglutarate + acorn h N2-Acetyl-L-ornithine <-> glu L h L-Glutamate + acg5sa h N-Acetyl-L-glutamate 5-semialdehyde  (chloroplast)
   Genes: NP_217846

1417. h2o c+rephaccoa c→coa c+rephac c (REPHACCOAT__cytop)
   h2o c H2O H2O + rephaccoa c Ring 1,2-epoxyphenylacetyl-CoA -> rephac c Ring 1 2 epoxyphenylacetate + coa c Coenzyme A  (cytosol)
   Genes: NP_218042

1418. h2o c+38ch2gtp c→cpmp c+ppi c (CPMPS_1__cytop)
   38ch2gtp c (8S)-3',8-cyclo-7,8-dihydroguanosine 5'-triphosphate + h2o c H2O H2O -> ppi c Diphosphate + cpmp c Cyclic pyranopterin monophosphate  (cytosol)
   Genes: NP_215379 or NP_217841

1419. ditp c+h2o c→dimp c+h c+ppi c (NTPP10__cytop), EC 3.6.1.66
   ditp c DITP(4-) + h2o c H2O H2O -> h c H+ + dimp c DIMP C10H12N4O7P + ppi c Diphosphate  (cytosol)
   Genes: NP_215857

1420. alkylR1oh x+adhap cho x→h x+Rtotal x+akdhap cho x (AGPSx_cho__cytop)
   alkylR1oh x Hydroxy alkyl chain + adhap cho x Acyl-dihydroxyacetone phosphate -> akdhap cho x 1-alkyldihydroxyacetone phosphate + Rtotal x Rtotal c + h x H+  (peroxisome/glyoxysome)
   Genes: NP_217623

1421. h2o p+murein3px3p p→murein3p3p p (MLDEP1pp__cytop)
   murein3px3p p Two disacharide linked murein units, tripeptide crosslinked tripeptide (A2pm->A2pm) (middle of chain) + h2o p H2O H2O -> murein3p3p p Two linked disacharide tripeptide murein units (uncrosslinked, middle of chain)  (periplasm)
   Genes: NP_217298

1422. 2.0gthrd m+h2o2 m⇌gthox m+2.0h2o m (GTHPm__cytop), EC 1.11.1.9
   h2o2 m Hydrogen peroxide + 2 gthrd m Reduced glutathione <-> gthox m Oxidized glutathione + 2 h2o m H2O H2O  (mitochondria)
   Genes: NP_216944

1423. 2agpe180 c+h2o c→g3pe c+h c+ocdca c (LPLIPAL2E180__cytop), EC 3.1.1.5
   2agpe180 c 2-Acyl-sn-glycero-3-phosphoethanolamine (n-C18:0) + h2o c H2O H2O -> h c H+ + g3pe c Sn-Glycero-3-phosphoethanolamine + ocdca c Octadecanoate (n-C18:0)  (cytosol)
   Genes: (NP_218081 and NP_218080) or NP_217791

1424. 3h4atbcoa c⇌h2o c+4atb2coa c (RECOAH20__cytop)
   R 3h4atbcoa c 3 Hydroxy 4 acetylthiobutanyl CoA <-> 4atb2coa c 4 acetylthiobut 2 enoyl CoA + h2o c H2O H2O  (cytosol)
   Genes: NP_214644

1425. atp c+rnam c→adp c+h c+nmn c (RNMK__cytop), EC 2.7.1.22
   atp c ATP C10H12N5O13P3 + rnam c N Ribosylnicotinamide C11H15N2O5 -> nmn c NMN C11H14N2O8P + adp c ADP C10H12N5O10P2 + h c H+  (cytosol)
   Genes: NP_214726

1426. h2o c+aa c→nh4 c+acryl c (AMID5__cytop), EC 3.5.1.4
   h2o c H2O H2O + aa c Acrylamide -> acryl c Acrylic acid + nh4 c Ammonium  (cytosol)
   Genes: NP_214994

1427. h m+nadph m+c4dde2coa m→nadp m+dc3coa m (DECOAR102_2E4Z_m__cytop)
   nadph m Nicotinamide adenine dinucleotide phosphate - reduced + c4dde2coa m (2E,4Z)-decadienoyl-CoA + h m H+ -> dc3coa m (3E)-decenoyl-CoA + nadp m Nicotinamide adenine dinucleotide phosphate  (mitochondria)
   Genes: NP_215691

1428. nad m+3hhd691215coa m→h m+nadh m+3ohd691215coa m (HADH164_3H6Z9Z12Z15Z_m__cytop)
   3hhd691215coa m 3-hydroxy-(6Z,9Z,12Z,15Z)-hexadecatetraenoyl-CoA + nad m Nicotinamide adenine dinucleotide -> 3ohd691215coa m 3-oxo-(6Z,9Z,12Z,15Z)-hexadecatetraenoyl-CoA + h m H+ + nadh m Nicotinamide adenine dinucleotide - reduced  (mitochondria)
   Genes: NP_217373

1429. nad m+CE5344 m⇌h m+nadh m+CE5345 m (RE3338M__cytop)
   nad m Nicotinamide adenine dinucleotide + CE5344 m 3(S),12(R)-dihydroxy-5-oxo-eicosa-8E,10E,14Z-trienoyl-CoA <-> h m H+ + CE5345 m 3,5-dioxo-12(R)-hydroxy-eicosa-8E,10E,14Z-trienoyl-CoA + nadh m Nicotinamide adenine dinucleotide - reduced  (mitochondria)
   Genes: NP_217373 or NP_216518

1430. h m+nadph m+td24710coa m→nadp m+td3710coa m (DECOAR144_2E4Z7Z10Z_m__cytop)
   nadph m Nicotinamide adenine dinucleotide phosphate - reduced + h m H+ + td24710coa m (2E,4Z,7Z,10Z)-tetradecatetraenoyl-CoA -> td3710coa m (3E,7Z,10Z)-tetradecatrienoyl-CoA + nadp m Nicotinamide adenine dinucleotide phosphate  (mitochondria)
   Genes: NP_215691

1431. h m+nadph m+oc247coa m→nadp m+oc37coa m (DECOAR83_2E4Z7Z_m__cytop)
   nadph m Nicotinamide adenine dinucleotide phosphate - reduced + h m H+ + oc247coa m (2E,4Z,7Z)-octatrienoyl-CoA -> oc37coa m (3E,7Z)-octadienoyl-CoA + nadp m Nicotinamide adenine dinucleotide phosphate  (mitochondria)
   Genes: NP_215691

1432. aacoa m+h m+nadh m⇌nad m+3hbcoa m (HACD1m__cytop), EC 1.1.1.35
   aacoa m Acetoacetyl-CoA + h m H+ + nadh m Nicotinamide adenine dinucleotide - reduced <-> nad m Nicotinamide adenine dinucleotide + 3hbcoa m (S)-3-Hydroxybutanoyl-CoA  (mitochondria)
   Genes: NP_217373 or NP_216518

1433. nad m+3hd6coa m→h m+nadh m+3od6coa m (HADH121_3H6Z_m__cytop)
   nad m Nicotinamide adenine dinucleotide + 3hd6coa m 3-hydroxy-(6Z)-dodecenoyl-CoA -> 3od6coa m 3-oxo-(6Z)-dodecenoyl-CoA + h m H+ + nadh m Nicotinamide adenine dinucleotide - reduced  (mitochondria)
   Genes: NP_217373

1434. nad m+CE5329 m⇌h m+nadh m+CE5331 m (RE3340M__cytop)
   CE5329 m 3(S),12(S)-dihydroxy-5-oxo-eicosa-8E,10E,14Z-trienoyl-CoA + nad m Nicotinamide adenine dinucleotide <-> CE5331 m 3,5-dioxo-12(S)-hydroxy-eicosa-8E,10E,14Z-trienoyl-CoA + h m H+ + nadh m Nicotinamide adenine dinucleotide - reduced  (mitochondria)
   Genes: NP_217373 or NP_216518

1435. h m+nadph m+td2471013coa m→nadp m+td371013coa m (DECOAR145_2E4Z7Z10Z13Z_m__cytop)
   nadph m Nicotinamide adenine dinucleotide phosphate - reduced + h m H+ + td2471013coa m (2E,4Z,7Z,10Z,13Z)-tetradecapentaenoyl-CoA -> td371013coa m (3E,7Z,10Z,13Z)-tetradecatetraenoyl-CoA + nadp m Nicotinamide adenine dinucleotide phosphate  (mitochondria)
   Genes: NP_215691

1436. nad m+3hmp m⇌h m+nadh m+2mop m (HIBDm__cytop), EC 1.1.1.31
   nad m Nicotinamide adenine dinucleotide + 3hmp m 3-Hydroxy-2-methylpropanoate <-> h m H+ + 2mop m 2-Methyl-3-oxopropanoate + nadh m Nicotinamide adenine dinucleotide - reduced  (mitochondria)
   Genes: NP_217373

1437. nad m+CE5971 m⇌h m+nadh m+CE5966 m (RE3448M__cytop)
   CE5971 m 3(S),5(S),12(R)-trihydroxy-eicosa-8-trans-6,14-cis-trienoyl-CoA + nad m Nicotinamide adenine dinucleotide <-> h m H+ + CE5966 m 3-oxo-5(S),12(R)-dihydroxy-eicosa-8-trans-6,14-cis-trienoyl-CoA + nadh m Nicotinamide adenine dinucleotide - reduced  (mitochondria)
   Genes: NP_217373 or NP_216518

1438. h m+nadph m+oc24coa m→nadp m+oc3coa m (DECOAR82_2E4Z_m__cytop)
   oc24coa m (2E,4Z)-octadienoyl-CoA + nadph m Nicotinamide adenine dinucleotide phosphate - reduced + h m H+ -> oc3coa m (3E)-octenoyl-CoA + nadp m Nicotinamide adenine dinucleotide phosphate  (mitochondria)
   Genes: NP_215691

1439. nad m+3hmbcoa m⇌h m+nadh m+2maacoa m (HACD9m__cytop), EC 1.1.1.35, 1.1.1.178
   3hmbcoa m (S)-3-Hydroxy-2-methylbutyryl-CoA + nad m Nicotinamide adenine dinucleotide <-> 2maacoa m 2-Methyl-3-acetoacetyl-CoA + h m H+ + nadh m Nicotinamide adenine dinucleotide - reduced  (mitochondria)
   Genes: NP_217373 or NP_216518

1440. coa m+2maacoa m⇌accoa m+ppcoa m (ACACT10m__cytop), EC 2.3.1.9, 2.3.1.16
   2maacoa m 2-Methyl-3-acetoacetyl-CoA + coa m Coenzyme A <-> ppcoa m Propanoyl-CoA + accoa m Acetyl-CoA  (mitochondria)
   Genes: NP_217306 or NP_215429

1441. nad m+bhb m⇌h m+nadh m+acac m (BDHm__cytop), EC 1.1.1.30
   bhb m (R)-3-Hydroxybutanoate + nad m Nicotinamide adenine dinucleotide <-> h m H+ + acac m Acetoacetate + nadh m Nicotinamide adenine dinucleotide - reduced  (mitochondria)
   Genes: NP_216457 or NP_217373 or NP_215201 or NP_218076 or NP_216518

1442. atp m+h m+cbl1 m⇌adocbl m+pppi m (CBLATm__cytop), EC 2.5.1.17
   cbl1 m Cob(I)alamin + atp m ATP C10H12N5O13P3 + h m H+ <-> adocbl m Adenosylcobalamin + pppi m Inorganic triphosphate  (mitochondria)
   Genes: NP_216012

1443. nad m+CE6187 m⇌h m+nadh m+CE6183 m (RE3564M__cytop)
   CE6187 m 20-CoA-20-oxo-18R-hydroxyleucotriene B4 + nad m Nicotinamide adenine dinucleotide <-> CE6183 m 18,20-dioxo-20-CoA-leukotriene B4 + h m H+ + nadh m Nicotinamide adenine dinucleotide - reduced  (mitochondria)
   Genes: NP_217373 or NP_216518

1444. h m+nadph m+hd24710coa m→nadp m+hd3710coa m (DECOAR164_2E4Z7Z10Z_m__cytop)
   nadph m Nicotinamide adenine dinucleotide phosphate - reduced + h m H+ + hd24710coa m (2E,4Z,7Z,10Z)-hexadecatetraenoyl-CoA -> hd3710coa m (3E,7Z,10Z)-hexadecatrienoyl-CoA + nadp m Nicotinamide adenine dinucleotide phosphate  (mitochondria)
   Genes: NP_215691

1445. h m+nadph m+dc247coa m→nadp m+dc37coa m (DECOAR103_2E4Z7Z_m__cytop)
   nadph m Nicotinamide adenine dinucleotide phosphate - reduced + h m H+ + dc247coa m (2E,4Z,7Z)-decatrienoyl-CoA -> dc37coa m (3E,7Z)-decadienoyl-CoA + nadp m Nicotinamide adenine dinucleotide phosphate  (mitochondria)
   Genes: NP_215691

1446. nad m+3hod912coa m→h m+nadh m+3ood912coa m (HADH182_3H9Z12Z_m__cytop)
   3hod912coa m 3-hydroxy-(9Z,12Z)-octadecadienoyl-CoA + nad m Nicotinamide adenine dinucleotide -> 3ood912coa m 3-oxo-(9Z,12Z)-octadecadienoyl-CoA + h m H+ + nadh m Nicotinamide adenine dinucleotide - reduced  (mitochondria)
   Genes: NP_217373

1447. h m+nadh m+3ohdcoa m←nad m+3hhdcoa m (HACD7m__cytop), EC 1.1.1.211, 1.1.1.35
   3hhdcoa m (S)-3-Hydroxyhexadecanoyl-CoA + nad m Nicotinamide adenine dinucleotide -> h m H+ + 3ohdcoa m 3-Oxohexadecanoyl-CoA + nadh m Nicotinamide adenine dinucleotide - reduced  (mitochondria)
   Genes: NP_217373

1448. nad m+3hh5coa m→h m+nadh m+3oh5coa m (HADH61_3H5Z_m__cytop)
   3hh5coa m 3-hydroxy-(5Z)-hexenoyl-CoA + nad m Nicotinamide adenine dinucleotide -> h m H+ + 3oh5coa m 3-oxo-(5Z)-hexenoyl-CoA + nadh m Nicotinamide adenine dinucleotide - reduced  (mitochondria)
   Genes: NP_217373

1449. nad m+3htd58coa m→h m+nadh m+3otd58coa m (HADH142_3H5Z8Z_m__cytop)
   3htd58coa m 3-hydroxy-(5Z,8Z)-tetradecadienoyl-CoA + nad m Nicotinamide adenine dinucleotide -> 3otd58coa m 3-oxo-(5Z,8Z)-tetradecadienoyl-CoA + h m H+ + nadh m Nicotinamide adenine dinucleotide - reduced  (mitochondria)
   Genes: NP_217373

1450. nad m+3hhd7coa m→h m+nadh m+3ohd7coa m (HADH161_3H7Z_m__cytop)
   3hhd7coa m 3-hydroxy-(7Z)-hexadecenoyl-CoA + nad m Nicotinamide adenine dinucleotide -> 3ohd7coa m 3-oxo-(7Z)-hexadecenoyl-CoA + h m H+ + nadh m Nicotinamide adenine dinucleotide - reduced  (mitochondria)
   Genes: NP_217373

1451. nad m+3hod6912coa m→h m+nadh m+3ood6912coa m (HADH183_3H6Z9Z12Z_m__cytop)
   3hod6912coa m 3-hydroxy-(6Z,9Z,12Z)-octadecatrienoyl-CoA + nad m Nicotinamide adenine dinucleotide -> 3ood6912coa m 3-oxo-(6Z,9Z,12Z)-octadecatrienoyl-CoA + h m H+ + nadh m Nicotinamide adenine dinucleotide - reduced  (mitochondria)
   Genes: NP_217373

1452. nad m+3hdd69coa m→h m+nadh m+3od69coa m (HADH122_3H6Z9Z_m__cytop)
   3hdd69coa m 3-hydroxy-(6Z,9Z)-dodecadienoyl-CoA + nad m Nicotinamide adenine dinucleotide -> h m H+ + 3od69coa m 3-oxo-(6Z,9Z)-dodecadienoyl-CoA + nadh m Nicotinamide adenine dinucleotide - reduced  (mitochondria)
   Genes: NP_217373

1453. h m+nadh m+3ohcoa m←nad m+3hhcoa m (HACD2m__cytop), EC 1.1.1.211, 1.1.1.35
   3hhcoa m (S)-3-Hydroxyhexanoyl-CoA + nad m Nicotinamide adenine dinucleotide -> 3ohcoa m 3-Oxohexanoyl-CoA + h m H+ + nadh m Nicotinamide adenine dinucleotide - reduced  (mitochondria)
   Genes: NP_217373

1454. h m+nadh m+3oddcoa m←nad m+3hddcoa m (HACD5m__cytop), EC 1.1.1.211, 1.1.1.35
   3hddcoa m (S)-3-Hydroxydodecanoyl-CoA + nad m Nicotinamide adenine dinucleotide -> 3oddcoa m 3-Oxododecanoyl-CoA + h m H+ + nadh m Nicotinamide adenine dinucleotide - reduced  (mitochondria)
   Genes: NP_217373

1455. nad m+3hhd9coa m→h m+nadh m+3ohd9coa m (HADH161_3H9Z_m__cytop)
   3hhd9coa m 3-hydroxy-(9Z)-hexadecenoyl-CoA + nad m Nicotinamide adenine dinucleotide -> 3ohd9coa m 3-oxo-(9Z)-hexadecenoyl-CoA + h m H+ + nadh m Nicotinamide adenine dinucleotide - reduced  (mitochondria)
   Genes: NP_217373

1456. nad m+3htd71013coa m→h m+nadh m+3otd71013coa m (HADH143_3H7Z10Z13Z_m__cytop)
   3htd71013coa m 3-hydroxy-(7Z,10Z,13Z)-tetradecatrienoyl-CoA + nad m Nicotinamide adenine dinucleotide -> 3otd71013coa m 3-oxo-(7Z,10Z,13Z)-tetradecatrienoyl-CoA + h m H+ + nadh m Nicotinamide adenine dinucleotide - reduced  (mitochondria)
   Genes: NP_217373

1457. nad m+3hod9coa m→h m+nadh m+3ood9coa m (HADH181_3H9Z_m__cytop)
   3hod9coa m 3-hydroxy-(9Z)-octadecenoyl-CoA + nad m Nicotinamide adenine dinucleotide -> 3ood9coa m 3-oxo-(9Z)-octadecenoyl-CoA + h m H+ + nadh m Nicotinamide adenine dinucleotide - reduced  (mitochondria)
   Genes: NP_217373

1458. nad m+3hdc69coa m→h m+nadh m+3odc69coa m (HADH102_3H6Z9Z_m__cytop)
   3hdc69coa m 3-hydroxy-(6Z,9Z)-decadienoyl-CoA + nad m Nicotinamide adenine dinucleotide -> h m H+ + 3odc69coa m 3-oxo-(6Z,9Z)-decadienoyl-CoA + nadh m Nicotinamide adenine dinucleotide - reduced  (mitochondria)
   Genes: NP_217373

1459. nad m+3hdc6coa m→h m+nadh m+3odc6coa m (HADH101_3H6Z_m__cytop)
   3hdc6coa m 3-hydroxy-(6Z)-decenoyl-CoA + nad m Nicotinamide adenine dinucleotide -> 3odc6coa m 3-oxo-(6Z)-decenoyl-CoA + h m H+ + nadh m Nicotinamide adenine dinucleotide - reduced  (mitochondria)
   Genes: NP_217373

1460. h m+nadh m+3otdcoa m←nad m+3htdcoa m (HACD6m__cytop), EC 1.1.1.211, 1.1.1.35
   3htdcoa m (S)-3-Hydroxytetradecanoyl-CoA + nad m Nicotinamide adenine dinucleotide -> 3otdcoa m 3-Oxotetradecanoyl-CoA + h m H+ + nadh m Nicotinamide adenine dinucleotide - reduced  (mitochondria)
   Genes: NP_217373

1461. nad m+3htd710coa m→h m+nadh m+3otd710coa m (HADH142_3H7Z10Z_m__cytop)
   3htd710coa m 3-hydroxy-(7Z,10Z)-tetradecadienoyl-CoA + nad m Nicotinamide adenine dinucleotide -> h m H+ + 3otd710coa m 3-oxo-(7Z,10Z)-tetradecadienoyl-CoA + nadh m Nicotinamide adenine dinucleotide - reduced  (mitochondria)
   Genes: NP_217373

1462. nad m+3hhd710coa m→h m+nadh m+3ohd710coa m (HADH162_3H7Z10Z_m__cytop)
   3hhd710coa m 3-hydroxy-(7Z,10Z)-hexadecadienoyl-CoA + nad m Nicotinamide adenine dinucleotide -> h m H+ + 3ohd710coa m 3-oxo-(7Z,10Z)-hexadecadienoyl-CoA + nadh m Nicotinamide adenine dinucleotide - reduced  (mitochondria)
   Genes: NP_217373

1463. nad m+3hhd6912coa m→h m+nadh m+3ohd6912coa m (HADH163_3H6Z9Z12Z_m__cytop)
   3hhd6912coa m 3-hydroxy-(6Z,9Z,12Z)-hexadecatrienoyl-CoA + nad m Nicotinamide adenine dinucleotide -> h m H+ + 3ohd6912coa m 3-oxo-(6Z,9Z,12Z)-hexadecatrienoyl-CoA + nadh m Nicotinamide adenine dinucleotide - reduced  (mitochondria)
   Genes: NP_217373

1464. nad m+3hdd58coa m→h m+nadh m+3odd58coa m (HADH122_3H5Z8Z_m__cytop)
   nad m Nicotinamide adenine dinucleotide + 3hdd58coa m 3-hydroxy-(5Z,8Z)-dodecadienoyl-CoA -> 3odd58coa m 3-oxo-(5Z,8Z)-dodecadienoyl-CoA + h m H+ + nadh m Nicotinamide adenine dinucleotide - reduced  (mitochondria)
   Genes: NP_217373

1465. nad m+3hdc7coa m→h m+nadh m+3odc7coa m (HADH101_3H7Z_m__cytop)
   3hdc7coa m 3-hydroxy-(7Z)-decenoyl-CoA + nad m Nicotinamide adenine dinucleotide -> h m H+ + 3odc7coa m 3-oxo-(7Z)-decenoyl-CoA + nadh m Nicotinamide adenine dinucleotide - reduced  (mitochondria)
   Genes: NP_217373

1466. nad m+3hod91215coa m→h m+nadh m+3ood91215coa m (HADH183_3H9Z12Z15Z_m__cytop)
   3hod91215coa m 3-hydroxy-(9Z,12Z,15Z)-octadecatrienoyl-CoA + nad m Nicotinamide adenine dinucleotide -> h m H+ + 3ood91215coa m 3-oxo-(9Z,12Z,15Z)-octadecatrienoyl-CoA + nadh m Nicotinamide adenine dinucleotide - reduced  (mitochondria)
   Genes: NP_217373

1467. h m+nadh m+3oocoa m←nad m+3hocoa m (HACD3m__cytop), EC 1.1.1.211, 1.1.1.35
   3hocoa m (S)-3-Hydroxyoctanoyl-CoA + nad m Nicotinamide adenine dinucleotide -> h m H+ + nadh m Nicotinamide adenine dinucleotide - reduced + 3oocoa m 3-Oxooctanoyl-CoA  (mitochondria)
   Genes: NP_217373

1468. nad m+3hoc7coa m→h m+nadh m+3ooc7coa m (HADH81_3H7Z_m__cytop)
   3hoc7coa m 3-hydroxy-(7Z)-octenoyl-CoA + nad m Nicotinamide adenine dinucleotide -> 3ooc7coa m 3-oxo-(7Z)-octenoyl-CoA + h m H+ + nadh m Nicotinamide adenine dinucleotide - reduced  (mitochondria)
   Genes: NP_217373

1469. nad m+3hdd5811coa m→h m+nadh m+3odd5811coa m (HADH123_3H5Z8Z11Z_m__cytop)
   3hdd5811coa m 3-hydroxy-(5Z,8Z,11Z)-dodecatrienoyl-CoA + nad m Nicotinamide adenine dinucleotide -> h m H+ + 3odd5811coa m 3-oxo-(5Z,8Z,11Z)-dodecatrienoyl-CoA + nadh m Nicotinamide adenine dinucleotide - reduced  (mitochondria)
   Genes: NP_217373

1470. nad m+3htd7coa m→h m+nadh m+3otd7coa m (HADH141_3H7Z_m__cytop)
   3htd7coa m 3-hydroxy-(7Z)-tetradecenoyl-CoA + nad m Nicotinamide adenine dinucleotide -> h m H+ + 3otd7coa m 3-oxo-(7Z)-tetradecenoyl-CoA + nadh m Nicotinamide adenine dinucleotide - reduced  (mitochondria)
   Genes: NP_217373

1471. nad m+3hhd71013coa m→h m+nadh m+3ohd71013coa m (HADH163_3H7Z10Z13Z_m__cytop)
   3hhd71013coa m 3-hydroxy-(7Z,10Z,13Z)-hexadecatrienoyl-CoA + nad m Nicotinamide adenine dinucleotide -> h m H+ + 3ohd71013coa m 3-oxo-(7Z,10Z,13Z)-hexadecatrienoyl-CoA + nadh m Nicotinamide adenine dinucleotide - reduced  (mitochondria)
   Genes: NP_217373

1472. nad m+3hoc5coa m→h m+nadh m+3ooc5coa m (HADH81_3H5Z_m__cytop)
   nad m Nicotinamide adenine dinucleotide + 3hoc5coa m 3-hydroxy-(5Z)-octenoyl-CoA -> h m H+ + 3ooc5coa m 3-oxo-(5Z)-octenoyl-CoA + nadh m Nicotinamide adenine dinucleotide - reduced  (mitochondria)
   Genes: NP_217373

1473. nad m+3htd5coa m→h m+nadh m+3otd5coa m (HADH141_3H5Z_m__cytop)
   3htd5coa m 3-hydroxy-(5Z)-tetradecenoyl-CoA + nad m Nicotinamide adenine dinucleotide -> 3otd5coa m 3-oxo-(5Z)-tetradecenoyl-CoA + h m H+ + nadh m Nicotinamide adenine dinucleotide - reduced  (mitochondria)
   Genes: NP_217373

1474. nad m+3hodcoa m→h m+nadh m+3ohodcoa m (HADH180_m__cytop)
   3hodcoa m (S)-3-Hydroxyoctadecanoyl-CoA + nad m Nicotinamide adenine dinucleotide -> h m H+ + 3ohodcoa m 3-Oxooctadecanoyl-CoA + nadh m Nicotinamide adenine dinucleotide - reduced  (mitochondria)
   Genes: NP_217373

1475. nad m+3hdd5coa m→h m+nadh m+3odd5coc m (HADH121_3H5Z_m__cytop)
   3hdd5coa m 3-hydroxy-(5Z)-dodecenoyl-CoA + nad m Nicotinamide adenine dinucleotide -> h m H+ + 3odd5coc m 3-oxo-(5Z)-dodecenoyl-CoA + nadh m Nicotinamide adenine dinucleotide - reduced  (mitochondria)
   Genes: NP_217373

1476. nad m+3hhd912coa m→h m+nadh m+3ohd912coa m (HADH162_3H9Z12Z_m__cytop)
   nad m Nicotinamide adenine dinucleotide + 3hhd912coa m 3-hydroxy-(9Z,12Z)-hexadecadienoyl-CoA -> 3ohd912coa m 3-oxo-(9Z,12Z)-hexadecadienoyl-CoA + h m H+ + nadh m Nicotinamide adenine dinucleotide - reduced  (mitochondria)
   Genes: NP_217373

1477. h m+nadh m+3odcoa m←nad m+3hdcoa m (HACD4m__cytop), EC 1.1.1.211, 1.1.1.35
   3hdcoa m (S)-3-Hydroxydecanoyl-CoA + nad m Nicotinamide adenine dinucleotide -> 3odcoa m 3-Oxodecanoyl-CoA + h m H+ + nadh m Nicotinamide adenine dinucleotide - reduced  (mitochondria)
   Genes: NP_217373

1478. nad m+3htd5811coa m→h m+nadh m+3otd5811coa m (HADH143_3H5Z8Z11Z_m__cytop)
   3htd5811coa m 3-hydroxy-(5Z,8Z,11Z)-tetradecatrienoyl-CoA + nad m Nicotinamide adenine dinucleotide -> 3otd5811coa m 3-oxo-(5Z,8Z,11Z)-tetradecatrienoyl-CoA + h m H+ + nadh m Nicotinamide adenine dinucleotide - reduced  (mitochondria)
   Genes: NP_217373

1479. lac L c+q8 c→pyr c+q8h2 c (L_LACD2__cytop), EC 1.1.2.3
   lac L c L-Lactate + q8 c Ubiquinone-8 -> q8h2 c Ubiquinol-8 + pyr c Pyruvate  (cytosol)
   Genes: NP_216388

1480. lac L c+mqn7 c→pyr c+mql7 c (L_LACD3_1__cytop)
   mqn7_c_Menaquinone 7 C46H64O2 + lac L c L-Lactate -> mql7_c_Menaquinol 7 C46H66O2 + pyr c Pyruvate  (cytosol)
   Genes: NP_217368

1481. atp c+idp c⇌adp c+itp c (NDPK9__cytop), EC 2.7.4.6
   idp c IDP C10H11N4O11P2 + atp c ATP C10H12N5O13P3 <-> adp c ADP C10H12N5O10P2 + itp c ITP C10H11N4O14P3  (cytosol)
   Genes: NP_216961

1482. amp c+itp c⇌adp c+idp c (ADK4__cytop)
   amp c AMP C10H12N5O7P + itp c ITP C10H11N4O14P3 <-> adp c ADP C10H12N5O10P2 + idp c IDP C10H11N4O11P2  (cytosol)
   Genes: NP_215247

1483. h2o c+itp c→h c+imp c+ppi c (NTPP9__cytop), EC 3.6.1.8, 3.6.1.9
   h2o c H2O H2O + itp c ITP C10H11N4O14P3 -> h c H+ + imp c IMP C10H11N4O8P + ppi c Diphosphate  (cytosol)
   Genes: NP_215857

1484. 3.0h2o c+t2dodcoa c→d2hdodcoa c (FAD_18__cytop)
   3 h2o c H2O H2O + t2dodcoa c T2-dodecanoyl-CoA -> d2hdodcoa c D2h-dodecanoyl-CoA  (cytosol)
   Genes: NP_214982 and NP_218063 and NP_218080

1485. 4abut m+pyr m→ala L m+sucsal m (ABPTA_m__cytop)
   pyr m Pyruvate + 4abut m 4-Aminobutanoate -> ala L m L-Alanine + sucsal m Succinic semialdehyde  (mitochondria)
   Genes: NP_217846

1486. ala L m+glx m→gly m+pyr m (AGTim__cytop), EC 2.6.1.44
   ala L m L-Alanine + glx m Glyoxylate -> pyr m Pyruvate + gly m Glycine  (mitochondria)
   Genes: NP_217846

1487. atp c+hco3 c+urea c→adp c+h c+pi c+allphn c (UREASE__cytop), EC 6.3.4.6
   urea c Urea CH4N2O + atp c ATP C10H12N5O13P3 + hco3 c Bicarbonate -> pi c Phosphate + adp c ADP C10H12N5O10P2 + h c H+ + allphn_c_Allophanate C2H3N2O3  (cytosol)
   Genes: NP_214777

1488. atp c+glu D c+uama c→adp c+h c+pi c+uamag c (UAMAGS__cytop), EC 6.3.2.9
   uama c UDP-N-acetylmuramoyl-L-alanine + glu D c D-Glutamate + atp c ATP C10H12N5O13P3 -> pi c Phosphate + adp c ADP C10H12N5O10P2 + h c H+ + uamag c UDP-N-acetylmuramoyl-L-alanyl-D-glutamate  (cytosol)
   Genes: NP_216671

1489. h2o c+paps c→aps c+pi c (BPNT2__cytop), EC 3.1.3.7
   paps c 3'-Phosphoadenylyl sulfate + h2o c H2O H2O -> pi c Phosphate + aps c Adenosine 5'-phosphosulfate  (cytosol)
   Genes: NP_216647

1490. 0.5o2 c+2.0focytc c→h2o c+2.0ficytc c (CYO1b__cytop)
   2 focytc c Ferrocytochrome c C42H53FeN8O6S2 + 0.5 o2 c O2 O2 -> 2 ficytc c Ferricytochrome c C42H52FeN8O6S2 + h2o c H2O H2O  (cytosol)
   Genes: NP_217559 and NP_216716 and NP_215967 and NP_216709

1491. lac L c+2.0ficytc c→pyr c+2.0focytc c (L_LACD__cytop)
   2 ficytc c Ferricytochrome c C42H52FeN8O6S2 + lac L c L-Lactate -> 2 focytc c Ferrocytochrome c C42H53FeN8O6S2 + pyr c Pyruvate  (cytosol)
   Genes: NP_216388 or NP_215208

1492. h2o c+prephthACP c→ACP c+h c+prephth c (PREPHACPH__cytop)
   prephthACP c Phthiocerol precursor bound ACP + h2o c H2O H2O -> h c H+ + ACP c Acyl carrier protein + prephth c Phthiocerol precursor  (cytosol)
   Genes: NP_217444

1493. h2o c+phom c→pi c+thr L c (THRS__cytop), EC 4.2.3.1
   phom c O-Phospho-L-homoserine + h2o c H2O H2O -> pi c Phosphate + thr L c L-Threonine  (cytosol)
   Genes: NP_215811

1494. hercyso c→nh4 c+pyr c+ergoth c (EGTE__cytop)
   hercyso c Hercynylcysteine sulfoxide -> ergoth c Ergothioneine + pyr c Pyruvate + nh4 c Ammonium  (cytosol)
   Genes: NP_218217

1495. 3.0malACP c+6.0nadph c+propacp c→3.0ACP c+3.0co2 c+6.0nadp c+nonacp c (NONACP__cytop)
   6 nadph c Nicotinamide adenine dinucleotide phosphate - reduced + 3 malACP c Malonyl-[acyl-carrier protein] + propacp c Propanoyl-ACP -> nonacp c Nonanoyl-ACP + 3 co2 c CO2 CO2 + 3 ACP c Acyl carrier protein + 6 nadp c Nicotinamide adenine dinucleotide phosphate  (cytosol)
   Genes: NP_216457 or NP_217373 or NP_218047 or NP_218065 or NP_215283 or NP_214756 or NP_217266

1496. 6.0malACP c+11.0nadph c+propacp c→6.0ACP c+6.0co2 c+11.0nadp c+peneacp c (PENEACP__cytop)
   11 nadph c Nicotinamide adenine dinucleotide phosphate - reduced + 6 malACP c Malonyl-[acyl-carrier protein] + propacp c Propanoyl-ACP -> 6 co2 c CO2 CO2 + 6 ACP c Acyl carrier protein + 11 nadp c Nicotinamide adenine dinucleotide phosphate + peneacp c Pentadecenoyl-ACP  (cytosol)
   Genes: NP_216457 or NP_217373 or NP_218047 or NP_218065 or NP_215283 or NP_214756 or NP_217266

1497. atp c+glu D c+ugma c→adp c+h c+pi c+ugmag c (UGMAGS__cytop)
   ugma c UDP-N-glycolylmuramoyl-L-alanine + glu D c D-Glutamate + atp c ATP C10H12N5O13P3 -> pi c Phosphate + adp c ADP C10H12N5O10P2 + h c H+ + ugmag c UDP-N-glycolylmuramoyl-L-alanyl-D-glutamate  (cytosol)
   Genes: NP_216671

1498. nadph c+fol c→dhf c+nadp c (FOLR2__cytop), EC 1.5.1.3
   nadph c Nicotinamide adenine dinucleotide phosphate - reduced + fol c Folate -> nadp c Nicotinamide adenine dinucleotide phosphate + dhf c 7,8-Dihydrofolate  (cytosol)
   Genes: NP_217279

1499. 5.0malACP c+10.0nadph c+propacp c→5.0ACP c+5.0co2 c+10.0nadp c+triacp c (TRIACP__cytop)
   10 nadph c Nicotinamide adenine dinucleotide phosphate - reduced + 5 malACP c Malonyl-[acyl-carrier protein] + propacp c Propanoyl-ACP -> 5 co2 c CO2 CO2 + 5 ACP c Acyl carrier protein + 10 nadp c Nicotinamide adenine dinucleotide phosphate + triacp c Tridecanoyl-ACP  (cytosol)
   Genes: NP_216457 or NP_217373 or NP_218047 or NP_218065 or NP_215283 or NP_214756 or NP_217266

1500. 7.0malACP c+14.0nadph c+propacp c→7.0ACP c+7.0co2 c+14.0nadp c+hepacp c (HEPACP__cytop)
   14 nadph c Nicotinamide adenine dinucleotide phosphate - reduced + 7 malACP c Malonyl-[acyl-carrier protein] + propacp c Propanoyl-ACP -> 7 co2 c CO2 CO2 + 7 ACP c Acyl carrier protein + 14 nadp c Nicotinamide adenine dinucleotide phosphate + hepacp c Heptadecanoyl-ACP  (cytosol)
   Genes: NP_216457 or NP_217373 or NP_218047 or NP_218065 or NP_215283 or NP_214756 or NP_217266